iCTH669 (maranasgroup/iCTH669): Lysine biosynthesis
Organism: an organism or community that the file does not name
4 reactions and 4 genes.
The model file names no subsystems; reactions are grouped by the subsystem or pathway that their identifiers have in BiGG, VMH, KEGG or MetaCyc, so a group may be only a fragment of its pathway.

reaction | equation | compartment | EC | gene rule | PMID
DHDOR: meso-2,6-diaminoheptanedioate:NADP+ oxidoreductase (deaminating) | L-2-Amino-6-oxopimelate + H plus c + NADPH_c + NH3_c -> meso 2 6 Diaminopimelate c + H2O_c + NADP_c | cytosol | 1.4.1.16 | GenBank_diaminopimelate_dehydrogenase_Clo1313_1295 | -
THPAT: L-2,3,4,5-tetrahydrodipicolinate N2-acetyltransferase | Acetyl CoA c + H2O_c + tetrahydrodipicolinate_c -> CoA_c + L 2 Acetamido 6 oxopimelate c | cytosol | 2.3.1.89 | - | -
ADAPAT: E N-acetyl-L,L-diaminopimelate aminotransferase | L Glutamate c + L 2 Acetamido 6 oxopimelate c -> 2 Oxoglutarate c + N acetyl LL 2 6 diaminopimelate c | cytosol | 2.6.1.- | GenBank_aminotransferase_class_I_and_II_Clo1313_1858 | -
DHDPRx_r: Dihydrodipicolinate reductase (NADH) | Dihydrodipicolinate_c + H plus c + NADH_c <-> NAD_c + tetrahydrodipicolinate_c | cytosol | 1.17.1.8 | GenBank_dihydrodipicolinate_reductase_Clo1313_1253 or GenBank_dihydrodipicolinate_reductase_Clo1313_1090 | -